Pathway: Metabolic pathways - Nothobranchius furzeri (turquoise killifish) (part 1 of 14)
KEGG pathway nfu01100
Organism: Nothobranchius furzeri (turquoise killifish) (Eukaryotes > Animals > Fishes > other Teleostei)
The steps and any description are KEGG's general ones. This genome's genes are matched to them by orthology.
Class: Pathway map

Fatty acid biosynthesis, elongation (module M00083, complete in this genome):
1. Acetyl-[acyl-carrier protein] + Malonyl-[acyl-carrier protein] <=> Acetoacetyl-[acp]. Acetyl-[acyl-carrier protein] + Malonyl-[acyl-carrier protein] <=> Acetoacetyl-[acp] + CO2 + Acyl-carrier protein (R04355, EC 2.3.1.179, 2.3.1.85). Catalysed by fatty acid synthase, animal type: fasn (107396699); 3-oxoacyl-[acyl-carrier-protein] synthase II: oxsm (107383242).
2. Acetoacetyl-[acp] <=> (3R)-3-Hydroxybutanoyl-[acyl-carrier protein]. (3R)-3-Hydroxybutanoyl-[acyl-carrier protein] + NADP+ <=> Acetoacetyl-[acp] + NADPH + H+ (R04533, EC 2.3.1.85, 1.1.1.-). Catalysed by fatty acid synthase, animal type: fasn; carbonyl reductase 4 / 3-oxoacyl-[acyl-carrier protein] reductase beta subunit: cbr4 (107396096).
3. (3R)-3-Hydroxybutanoyl-[acyl-carrier protein] <=> But-2-enoyl-[acyl-carrier protein]. (3R)-3-Hydroxybutanoyl-[acyl-carrier protein] <=> But-2-enoyl-[acyl-carrier protein] + H2O (R04428, EC 2.3.1.85). Catalysed by fatty acid synthase, animal type: fasn.
4. But-2-enoyl-[acyl-carrier protein] <=> Butyryl-[acp]. Butyryl-[acp] + NADP+ <=> But-2-enoyl-[acyl-carrier protein] + NADPH + H+ (R04430, EC 2.3.1.85, 1.3.1.-). Catalysed by fatty acid synthase, animal type: fasn; mitochondrial enoyl-[acyl-carrier protein] reductase / trans-2-enoyl-CoA reductase: mecr (107379372).
5. Butyryl-[acp] + Malonyl-[acyl-carrier protein] <=> 3-Oxohexanoyl-[acp]. Butyryl-[acp] + Malonyl-[acyl-carrier protein] <=> 3-Oxohexanoyl-[acp] + CO2 + Acyl-carrier protein (R04952, EC 2.3.1.179, 2.3.1.85). Catalysed by fatty acid synthase, animal type: fasn; 3-oxoacyl-[acyl-carrier-protein] synthase II: oxsm.
6. 3-Oxohexanoyl-[acp] <=> (3R)-3-Hydroxyhexanoyl-[acyl-carrier protein]. (3R)-3-Hydroxyhexanoyl-[acyl-carrier protein] + NADP+ <=> 3-Oxohexanoyl-[acp] + NADPH + H+ (R04953, EC 2.3.1.85, 1.1.1.-). Catalysed by fatty acid synthase, animal type: fasn; carbonyl reductase 4 / 3-oxoacyl-[acyl-carrier protein] reductase beta subunit: cbr4.
7. (3R)-3-Hydroxyhexanoyl-[acyl-carrier protein] <=> trans-Hex-2-enoyl-[acp]. (3R)-3-Hydroxyhexanoyl-[acyl-carrier protein] <=> trans-Hex-2-enoyl-[acp] + H2O (R04954, EC 2.3.1.85). Catalysed by fatty acid synthase, animal type: fasn.
8. trans-Hex-2-enoyl-[acp] <=> Hexanoyl-[acp]. Hexanoyl-[acp] + NADP+ <=> trans-Hex-2-enoyl-[acp] + NADPH + H+ (R04956, EC 2.3.1.85, 1.3.1.-). Catalysed by fatty acid synthase, animal type: fasn; mitochondrial enoyl-[acyl-carrier protein] reductase / trans-2-enoyl-CoA reductase: mecr.
9. Hexanoyl-[acp] + Malonyl-[acyl-carrier protein] <=> 3-Oxooctanoyl-[acp]. Hexanoyl-[acp] + Malonyl-[acyl-carrier protein] <=> 3-Oxooctanoyl-[acp] + CO2 + Acyl-carrier protein (R04957, EC 2.3.1.179, 2.3.1.85). Catalysed by fatty acid synthase, animal type: fasn; 3-oxoacyl-[acyl-carrier-protein] synthase II: oxsm.
10. 3-Oxooctanoyl-[acp] <=> (3R)-3-Hydroxyoctanoyl-[acyl-carrier protein]. (3R)-3-Hydroxyoctanoyl-[acyl-carrier protein] + NADP+ <=> 3-Oxooctanoyl-[acp] + NADPH + H+ (R04536, EC 2.3.1.85, 1.1.1.-). Catalysed by fatty acid synthase, animal type: fasn; carbonyl reductase 4 / 3-oxoacyl-[acyl-carrier protein] reductase beta subunit: cbr4.
11. (3R)-3-Hydroxyoctanoyl-[acyl-carrier protein] <=> trans-Oct-2-enoyl-[acp]. (3R)-3-Hydroxyoctanoyl-[acyl-carrier protein] <=> trans-Oct-2-enoyl-[acp] + H2O (R04537, EC 2.3.1.85). Catalysed by fatty acid synthase, animal type: fasn.
12. trans-Oct-2-enoyl-[acp] <=> Octanoyl-[acp]. Octanoyl-[acp] + NADP+ <=> trans-Oct-2-enoyl-[acp] + NADPH + H+ (R04959, EC 2.3.1.85, 1.3.1.-). Catalysed by fatty acid synthase, animal type: fasn; mitochondrial enoyl-[acyl-carrier protein] reductase / trans-2-enoyl-CoA reductase: mecr.
13. Octanoyl-[acp] + Malonyl-[acyl-carrier protein] <=> 3-Oxodecanoyl-[acp]. Octanoyl-[acp] + Malonyl-[acyl-carrier protein] <=> 3-Oxodecanoyl-[acp] + CO2 + Acyl-carrier protein (R04960, EC 2.3.1.179, 2.3.1.85). Catalysed by fatty acid synthase, animal type: fasn; 3-oxoacyl-[acyl-carrier-protein] synthase II: oxsm.
14. 3-Oxodecanoyl-[acp] <=> (3R)-3-Hydroxydecanoyl-[acyl-carrier protein]. (3R)-3-Hydroxydecanoyl-[acyl-carrier protein] + NADP+ <=> 3-Oxodecanoyl-[acp] + NADPH (R04534, EC 2.3.1.85, 1.1.1.-). Catalysed by fatty acid synthase, animal type: fasn; carbonyl reductase 4 / 3-oxoacyl-[acyl-carrier protein] reductase beta subunit: cbr4.
15. (3R)-3-Hydroxydecanoyl-[acyl-carrier protein] <=> trans-Dec-2-enoyl-[acp]. (3R)-3-Hydroxydecanoyl-[acyl-carrier protein] <=> trans-Dec-2-enoyl-[acp] + H2O (R04535, EC 2.3.1.85). Catalysed by fatty acid synthase, animal type: fasn.
16. trans-Dec-2-enoyl-[acp] <=> Decanoyl-[acp]. Decanoyl-[acp] + NADP+ <=> trans-Dec-2-enoyl-[acp] + NADPH + H+ (R04962, EC 2.3.1.85, 1.3.1.-). Catalysed by fatty acid synthase, animal type: fasn; mitochondrial enoyl-[acyl-carrier protein] reductase / trans-2-enoyl-CoA reductase: mecr.
17. Decanoyl-[acp] + Malonyl-[acyl-carrier protein] <=> 3-Oxododecanoyl-[acp]. Decanoyl-[acp] + Malonyl-[acyl-carrier protein] <=> 3-Oxododecanoyl-[acp] + CO2 + Acyl-carrier protein (R04963, EC 2.3.1.179, 2.3.1.85). Catalysed by fatty acid synthase, animal type: fasn; 3-oxoacyl-[acyl-carrier-protein] synthase II: oxsm.
18. 3-Oxododecanoyl-[acp] <=> (3R)-3-Hydroxydodecanoyl-[acyl-carrier protein]. (3R)-3-Hydroxydodecanoyl-[acyl-carrier protein] + NADP+ <=> 3-Oxododecanoyl-[acp] + NADPH + H+ (R04964, EC 2.3.1.85, 1.1.1.-). Catalysed by fatty acid synthase, animal type: fasn; carbonyl reductase 4 / 3-oxoacyl-[acyl-carrier protein] reductase beta subunit: cbr4.
19. (3R)-3-Hydroxydodecanoyl-[acyl-carrier protein] <=> trans-Dodec-2-enoyl-[acp]. (3R)-3-Hydroxydodecanoyl-[acyl-carrier protein] <=> trans-Dodec-2-enoyl-[acp] + H2O (R04965, EC 2.3.1.85). Catalysed by fatty acid synthase, animal type: fasn.
20. trans-Dodec-2-enoyl-[acp] <=> Dodecanoyl-[acyl-carrier protein]. Dodecanoyl-[acyl-carrier protein] + NADP+ <=> trans-Dodec-2-enoyl-[acp] + NADPH + H+ (R04725, EC 2.3.1.85, 1.3.1.-). Catalysed by fatty acid synthase, animal type: fasn; mitochondrial enoyl-[acyl-carrier protein] reductase / trans-2-enoyl-CoA reductase: mecr.
21. Dodecanoyl-[acyl-carrier protein] + Malonyl-[acyl-carrier protein] <=> 3-Oxotetradecanoyl-[acp]. Dodecanoyl-[acyl-carrier protein] + Malonyl-[acyl-carrier protein] <=> 3-Oxotetradecanoyl-[acp] + CO2 + Acyl-carrier protein (R04726, EC 2.3.1.179, 2.3.1.85). Catalysed by fatty acid synthase, animal type: fasn; 3-oxoacyl-[acyl-carrier-protein] synthase II: oxsm.
22. 3-Oxotetradecanoyl-[acp] <=> (3R)-3-Hydroxytetradecanoyl-[acyl-carrier protein]. (3R)-3-Hydroxytetradecanoyl-[acyl-carrier protein] + NADP+ <=> 3-Oxotetradecanoyl-[acp] + NADPH + H+ (R04566, EC 2.3.1.85, 1.1.1.-). Catalysed by fatty acid synthase, animal type: fasn; carbonyl reductase 4 / 3-oxoacyl-[acyl-carrier protein] reductase beta subunit: cbr4.
23. (3R)-3-Hydroxytetradecanoyl-[acyl-carrier protein] <=> trans-Tetradec-2-enoyl-[acp]. (3R)-3-Hydroxytetradecanoyl-[acyl-carrier protein] <=> trans-Tetradec-2-enoyl-[acp] + H2O (R04568, EC 2.3.1.85). Catalysed by fatty acid synthase, animal type: fasn.
24. trans-Tetradec-2-enoyl-[acp] <=> Tetradecanoyl-[acp]. Tetradecanoyl-[acp] + NADP+ <=> trans-Tetradec-2-enoyl-[acp] + NADPH + H+ (R04967, EC 2.3.1.85, 1.3.1.-). Catalysed by fatty acid synthase, animal type: fasn; mitochondrial enoyl-[acyl-carrier protein] reductase / trans-2-enoyl-CoA reductase: mecr.
25. Tetradecanoyl-[acp] + Malonyl-[acyl-carrier protein] <=> 3-Oxohexadecanoyl-[acp]. Tetradecanoyl-[acp] + Malonyl-[acyl-carrier protein] <=> 3-Oxohexadecanoyl-[acp] + CO2 + Acyl-carrier protein (R04968, EC 2.3.1.179, 2.3.1.85). Catalysed by fatty acid synthase, animal type: fasn; 3-oxoacyl-[acyl-carrier-protein] synthase II: oxsm.
26. 3-Oxohexadecanoyl-[acp] <=> (3R)-3-Hydroxypalmitoyl-[acyl-carrier protein]. (3R)-3-Hydroxypalmitoyl-[acyl-carrier protein] + NADP+ <=> 3-Oxohexadecanoyl-[acp] + NADPH + H+ (R04543, EC 2.3.1.85, 1.1.1.-). Catalysed by fatty acid synthase, animal type: fasn; carbonyl reductase 4 / 3-oxoacyl-[acyl-carrier protein] reductase beta subunit: cbr4.
27. (3R)-3-Hydroxypalmitoyl-[acyl-carrier protein] <=> trans-Hexadec-2-enoyl-[acp]. (3R)-3-Hydroxypalmitoyl-[acyl-carrier protein] <=> trans-Hexadec-2-enoyl-[acp] + H2O (R04544, EC 2.3.1.85). Catalysed by fatty acid synthase, animal type: fasn.
28. trans-Hexadec-2-enoyl-[acp] <=> Hexadecanoyl-[acp]. Hexadecanoyl-[acp] + NADP+ <=> trans-Hexadec-2-enoyl-[acp] + NADPH + H+ (R04970, EC 2.3.1.85, 1.3.1.-). Catalysed by fatty acid synthase, animal type: fasn; mitochondrial enoyl-[acyl-carrier protein] reductase / trans-2-enoyl-CoA reductase: mecr.

beta-Oxidation (module M00087, complete in this genome):
1. Palmitoyl-CoA <=> trans-Hexadec-2-enoyl-CoA. Palmitoyl-CoA + FAD <=> trans-Hexadec-2-enoyl-CoA + FADH2 (R01279, EC 1.3.3.6, 1.3.8.7, 1.3.8.8, 1.3.8.9). Catalysed by acyl-CoA oxidase: acox1 (107382251), acox3 (107384495); acyl-CoA dehydrogenase: acadm (107383505); long-chain-acyl-CoA dehydrogenase: acadl (107377229); very long chain acyl-CoA dehydrogenase: acadvl (107372430).
2. trans-Hexadec-2-enoyl-CoA <=> (S)-3-Hydroxyhexadecanoyl-CoA. (S)-3-Hydroxyhexadecanoyl-CoA <=> trans-Hexadec-2-enoyl-CoA + H2O (R04738, EC 4.2.1.17). Catalysed by enoyl-CoA hydratase: echs1 (107375617); enoyl-CoA hydratase / 3-hydroxyacyl-CoA dehydrogenase / 3,2-trans-enoyl-CoA isomerase: ehhadh (107390106); enoyl-CoA hydratase / long-chain 3-hydroxyacyl-CoA dehydrogenase: hadhab (107392010).
3. (S)-3-Hydroxyhexadecanoyl-CoA <=> 3-Oxopalmitoyl-CoA. (S)-3-Hydroxyhexadecanoyl-CoA + NAD+ <=> 3-Oxopalmitoyl-CoA + NADH + H+ (R04737, EC 1.1.1.211, 1.1.1.35). Catalysed by 3-hydroxyacyl-CoA dehydrogenase: hadh (107375321); enoyl-CoA hydratase / 3-hydroxyacyl-CoA dehydrogenase / 3,2-trans-enoyl-CoA isomerase: ehhadh; enoyl-CoA hydratase / long-chain 3-hydroxyacyl-CoA dehydrogenase: hadhab.
4. 3-Oxopalmitoyl-CoA <=> Tetradecanoyl-CoA + Acetyl-CoA. Tetradecanoyl-CoA + Acetyl-CoA <=> CoA + 3-Oxopalmitoyl-CoA (R03991, EC 2.3.1.16). Catalysed by acetyl-CoA acyltransferase 2: acaa2 (107394253); acetyl-CoA acyltransferase: hadhb (107377791); acetyl-CoA acyltransferase 1: acaa1 (107394222).
5. Tetradecanoyl-CoA <=> trans-Tetradec-2-enoyl-CoA. Tetradecanoyl-CoA + FAD <=> trans-Tetradec-2-enoyl-CoA + FADH2 (R03990, EC 1.3.3.6, 1.3.8.7, 1.3.8.8, 1.3.8.9). Catalysed by acyl-CoA oxidase: acox1, acox3; acyl-CoA dehydrogenase: acadm; long-chain-acyl-CoA dehydrogenase: acadl; very long chain acyl-CoA dehydrogenase: acadvl.
6. trans-Tetradec-2-enoyl-CoA <=> (S)-3-Hydroxytetradecanoyl-CoA. (S)-3-Hydroxytetradecanoyl-CoA <=> trans-Tetradec-2-enoyl-CoA + H2O (R04740, EC 4.2.1.17). Catalysed by enoyl-CoA hydratase: echs1; enoyl-CoA hydratase / 3-hydroxyacyl-CoA dehydrogenase / 3,2-trans-enoyl-CoA isomerase: ehhadh; enoyl-CoA hydratase / long-chain 3-hydroxyacyl-CoA dehydrogenase: hadhab.
7. (S)-3-Hydroxytetradecanoyl-CoA <=> 3-Oxotetradecanoyl-CoA. (S)-3-Hydroxytetradecanoyl-CoA + NAD+ <=> 3-Oxotetradecanoyl-CoA + NADH (R04739, EC 1.1.1.211, 1.1.1.35). Catalysed by 3-hydroxyacyl-CoA dehydrogenase: hadh; enoyl-CoA hydratase / 3-hydroxyacyl-CoA dehydrogenase / 3,2-trans-enoyl-CoA isomerase: ehhadh; enoyl-CoA hydratase / long-chain 3-hydroxyacyl-CoA dehydrogenase: hadhab.
8. 3-Oxotetradecanoyl-CoA <=> Lauroyl-CoA + Acetyl-CoA. Lauroyl-CoA + Acetyl-CoA <=> CoA + 3-Oxotetradecanoyl-CoA (R03858, EC 2.3.1.16). Catalysed by acetyl-CoA acyltransferase 2: acaa2; acetyl-CoA acyltransferase: hadhb; acetyl-CoA acyltransferase 1: acaa1.
9. Lauroyl-CoA <=> 2-trans-Dodecenoyl-CoA. Lauroyl-CoA + FAD <=> 2-trans-Dodecenoyl-CoA + FADH2 (R03857, EC 1.3.3.6, 1.3.8.7, 1.3.8.8). Catalysed by acyl-CoA oxidase: acox1, acox3; acyl-CoA dehydrogenase: acadm; long-chain-acyl-CoA dehydrogenase: acadl.
10. 2-trans-Dodecenoyl-CoA <=> (S)-3-Hydroxydodecanoyl-CoA. (S)-3-Hydroxydodecanoyl-CoA <=> 2-trans-Dodecenoyl-CoA + H2O (R04170, EC 4.2.1.17). Catalysed by enoyl-CoA hydratase: echs1; enoyl-CoA hydratase / 3-hydroxyacyl-CoA dehydrogenase / 3,2-trans-enoyl-CoA isomerase: ehhadh; enoyl-CoA hydratase / long-chain 3-hydroxyacyl-CoA dehydrogenase: hadhab.
11. (S)-3-Hydroxydodecanoyl-CoA <=> 3-Oxododecanoyl-CoA. (S)-3-Hydroxydodecanoyl-CoA + NAD+ <=> 3-Oxododecanoyl-CoA + NADH + H+ (R04741, EC 1.1.1.211, 1.1.1.35). Catalysed by 3-hydroxyacyl-CoA dehydrogenase: hadh; enoyl-CoA hydratase / 3-hydroxyacyl-CoA dehydrogenase / 3,2-trans-enoyl-CoA isomerase: ehhadh; enoyl-CoA hydratase / long-chain 3-hydroxyacyl-CoA dehydrogenase: hadhab.
12. 3-Oxododecanoyl-CoA <=> Decanoyl-CoA + Acetyl-CoA. Decanoyl-CoA + Acetyl-CoA <=> CoA + 3-Oxododecanoyl-CoA (R04742, EC 2.3.1.16). Catalysed by acetyl-CoA acyltransferase 2: acaa2; acetyl-CoA acyltransferase: hadhb; acetyl-CoA acyltransferase 1: acaa1.
13. Decanoyl-CoA <=> trans-Dec-2-enoyl-CoA. Decanoyl-CoA + FAD <=> trans-Dec-2-enoyl-CoA + FADH2 (R04754, EC 1.3.3.6, 1.3.8.7, 1.3.8.8). Catalysed by acyl-CoA oxidase: acox1, acox3; acyl-CoA dehydrogenase: acadm; long-chain-acyl-CoA dehydrogenase: acadl.
14. trans-Dec-2-enoyl-CoA <=> (S)-Hydroxydecanoyl-CoA. (S)-Hydroxydecanoyl-CoA <=> trans-Dec-2-enoyl-CoA + H2O (R04744, EC 4.2.1.17). Catalysed by enoyl-CoA hydratase: echs1; enoyl-CoA hydratase / 3-hydroxyacyl-CoA dehydrogenase / 3,2-trans-enoyl-CoA isomerase: ehhadh; enoyl-CoA hydratase / long-chain 3-hydroxyacyl-CoA dehydrogenase: hadhab.
15. (S)-Hydroxydecanoyl-CoA <=> 3-Oxodecanoyl-CoA. (S)-Hydroxydecanoyl-CoA + NAD+ <=> 3-Oxodecanoyl-CoA + NADH + H+ (R04743, EC 1.1.1.211, 1.1.1.35). Catalysed by 3-hydroxyacyl-CoA dehydrogenase: hadh; enoyl-CoA hydratase / 3-hydroxyacyl-CoA dehydrogenase / 3,2-trans-enoyl-CoA isomerase: ehhadh; enoyl-CoA hydratase / long-chain 3-hydroxyacyl-CoA dehydrogenase: hadhab.
16. 3-Oxodecanoyl-CoA <=> Octanoyl-CoA + Acetyl-CoA. Octanoyl-CoA + Acetyl-CoA <=> CoA + 3-Oxodecanoyl-CoA (R03778, EC 2.3.1.16). Catalysed by acetyl-CoA acyltransferase 2: acaa2; acetyl-CoA acyltransferase: hadhb; acetyl-CoA acyltransferase 1: acaa1.
17. Octanoyl-CoA <=> trans-Oct-2-enoyl-CoA. Octanoyl-CoA + FAD <=> trans-Oct-2-enoyl-CoA + FADH2 (R03777, EC 1.3.3.6, 1.3.8.7, 1.3.8.8). Catalysed by acyl-CoA oxidase: acox1, acox3; acyl-CoA dehydrogenase: acadm; long-chain-acyl-CoA dehydrogenase: acadl.
18. trans-Oct-2-enoyl-CoA <=> (S)-3-Hydroxyoctanoyl-CoA. (S)-3-Hydroxyoctanoyl-CoA <=> trans-Oct-2-enoyl-CoA + H2O (R04746, EC 4.2.1.17). Catalysed by enoyl-CoA hydratase: echs1; enoyl-CoA hydratase / 3-hydroxyacyl-CoA dehydrogenase / 3,2-trans-enoyl-CoA isomerase: ehhadh; enoyl-CoA hydratase / long-chain 3-hydroxyacyl-CoA dehydrogenase: hadhab.
19. (S)-3-Hydroxyoctanoyl-CoA <=> 3-Oxooctanoyl-CoA. (S)-3-Hydroxyoctanoyl-CoA + NAD+ <=> 3-Oxooctanoyl-CoA + NADH + H+ (R04745, EC 1.1.1.211, 1.1.1.35). Catalysed by 3-hydroxyacyl-CoA dehydrogenase: hadh; enoyl-CoA hydratase / 3-hydroxyacyl-CoA dehydrogenase / 3,2-trans-enoyl-CoA isomerase: ehhadh; enoyl-CoA hydratase / long-chain 3-hydroxyacyl-CoA dehydrogenase: hadhab.
20. 3-Oxooctanoyl-CoA <=> Hexanoyl-CoA + Acetyl-CoA. Hexanoyl-CoA + Acetyl-CoA <=> CoA + 3-Oxooctanoyl-CoA (R04747, EC 2.3.1.16). Catalysed by acetyl-CoA acyltransferase 2: acaa2; acetyl-CoA acyltransferase: hadhb; acetyl-CoA acyltransferase 1: acaa1.
21. Hexanoyl-CoA <=> trans-Hex-2-enoyl-CoA. Hexanoyl-CoA + FAD <=> trans-Hex-2-enoyl-CoA + FADH2 (R04751, EC 1.3.3.6, 1.3.8.1, 1.3.8.5, 1.3.8.7, 1.3.8.8). Catalysed by acyl-CoA oxidase: acox1, acox3; butyryl-CoA dehydrogenase: acads (107394661); acyl-CoA dehydrogenase: acadm; long-chain-acyl-CoA dehydrogenase: acadl; short-chain 2-methylacyl-CoA dehydrogenase: acadsb (107387801).
22. trans-Hex-2-enoyl-CoA <=> (S)-Hydroxyhexanoyl-CoA. (S)-Hydroxyhexanoyl-CoA <=> trans-Hex-2-enoyl-CoA + H2O (R04749, EC 4.2.1.17). Catalysed by enoyl-CoA hydratase: echs1; enoyl-CoA hydratase / 3-hydroxyacyl-CoA dehydrogenase / 3,2-trans-enoyl-CoA isomerase: ehhadh; enoyl-CoA hydratase / long-chain 3-hydroxyacyl-CoA dehydrogenase: hadhab.
23. (S)-Hydroxyhexanoyl-CoA <=> 3-Oxohexanoyl-CoA. (S)-Hydroxyhexanoyl-CoA + NAD+ <=> 3-Oxohexanoyl-CoA + NADH + H+ (R04748, EC 1.1.1.211, 1.1.1.35). Catalysed by 3-hydroxyacyl-CoA dehydrogenase: hadh; enoyl-CoA hydratase / 3-hydroxyacyl-CoA dehydrogenase / 3,2-trans-enoyl-CoA isomerase: ehhadh; enoyl-CoA hydratase / long-chain 3-hydroxyacyl-CoA dehydrogenase: hadhab.
24. 3-Oxohexanoyl-CoA <=> Butanoyl-CoA + Acetyl-CoA. Acetyl-CoA + Butanoyl-CoA <=> CoA + 3-Oxohexanoyl-CoA (R01177, EC 2.3.1.16, 2.3.1.9). Catalysed by acetyl-CoA C-acetyltransferase: acat2 (107377631), acat1 (107385996); acetyl-CoA acyltransferase 2: acaa2; acetyl-CoA acyltransferase: hadhb; acetyl-CoA acyltransferase 1: acaa1.
25. Butanoyl-CoA <=> Crotonoyl-CoA. Butanoyl-CoA + FAD <=> FADH2 + Crotonoyl-CoA (R01175, EC 1.3.3.6, 1.3.8.1, 1.3.8.7). Catalysed by acyl-CoA oxidase: acox1, acox3; butyryl-CoA dehydrogenase: acads; acyl-CoA dehydrogenase: acadm; short-chain 2-methylacyl-CoA dehydrogenase: acadsb.
26. Crotonoyl-CoA <=> (S)-3-Hydroxybutanoyl-CoA. (S)-3-Hydroxybutanoyl-CoA <=> Crotonoyl-CoA + H2O (R03026, EC 4.2.1.17). Catalysed by enoyl-CoA hydratase: echs1; enoyl-CoA hydratase / 3-hydroxyacyl-CoA dehydrogenase / 3,2-trans-enoyl-CoA isomerase: ehhadh; enoyl-CoA hydratase / long-chain 3-hydroxyacyl-CoA dehydrogenase: hadhab.
27. (S)-3-Hydroxybutanoyl-CoA <=> Acetoacetyl-CoA. (S)-3-Hydroxybutanoyl-CoA + NAD+ <=> Acetoacetyl-CoA + NADH + H+ (R01975, EC 1.1.1.35). Catalysed by 3-hydroxyacyl-CoA dehydrogenase: hadh; enoyl-CoA hydratase / 3-hydroxyacyl-CoA dehydrogenase / 3,2-trans-enoyl-CoA isomerase: ehhadh.
28. Acetoacetyl-CoA <=> Acetyl-CoA. 2 Acetyl-CoA <=> CoA + Acetoacetyl-CoA (R00238, EC 2.3.1.16, 2.3.1.9). Catalysed by acetyl-CoA C-acetyltransferase: acat2, acat1; acetyl-CoA acyltransferase 2: acaa2; acetyl-CoA acyltransferase: hadhb; acetyl-CoA acyltransferase 1: acaa1.

Fatty acid elongation in mitochondria (module M00085, complete in this genome):
1. Acyl-CoA + Acetyl-CoA => 3-Oxoacyl-CoA. Acyl-CoA + Acetyl-CoA <=> CoA + 3-Oxoacyl-CoA (R00391, EC 2.3.1.16). Catalysed by acetyl-CoA acyltransferase 2: acaa2; acetyl-CoA acyltransferase: hadhb.
2. 3-Oxoacyl-CoA => (3S)-3-Hydroxyacyl-CoA. (3S)-3-Hydroxyacyl-CoA + NAD+ <=> 3-Oxoacyl-CoA + NADH + H+ (R01778, EC 1.1.1.211, 1.1.1.35). Catalysed by 3-hydroxyacyl-CoA dehydrogenase: hadh; enoyl-CoA hydratase / long-chain 3-hydroxyacyl-CoA dehydrogenase: hadhab.
3. (3S)-3-Hydroxyacyl-CoA => trans-2,3-Dehydroacyl-CoA. (3S)-3-Hydroxyacyl-CoA <=> trans-2,3-Dehydroacyl-CoA + H2O (R02685, EC 4.2.1.17). Catalysed by enoyl-CoA hydratase: echs1; enoyl-CoA hydratase / long-chain 3-hydroxyacyl-CoA dehydrogenase: hadhab.
4. trans-2,3-Dehydroacyl-CoA => Acyl-CoA. Acyl-CoA + NADP+ <=> trans-2,3-Dehydroacyl-CoA + NADPH + H+ (R07162, EC 1.3.1.38). Catalysed by mitochondrial enoyl-[acyl-carrier protein] reductase / trans-2-enoyl-CoA reductase: mecr.
5. From the substrate of step 1: Butanoyl-CoA + Acetyl-CoA <=> 3-Oxohexanoyl-CoA. Reaction R01177 (acat2, acat1, acaa2, hadhb, acaa1), as in step 24 of module M00087.
6. 3-Oxohexanoyl-CoA <=> (S)-Hydroxyhexanoyl-CoA. Reaction R04748 (hadh, ehhadh, hadhab), as in step 23 of module M00087.
7. (S)-Hydroxyhexanoyl-CoA <=> trans-Hex-2-enoyl-CoA. Reaction R04749 (echs1, ehhadh, hadhab), as in step 22 of module M00087.
8. trans-Hex-2-enoyl-CoA <=> Hexanoyl-CoA. trans-Hex-2-enoyl-CoA + NADPH + H+ <=> Hexanoyl-CoA + NADP+ (R06985, EC 1.3.1.38). Catalysed by mitochondrial enoyl-[acyl-carrier protein] reductase / trans-2-enoyl-CoA reductase: mecr.
9. Hexanoyl-CoA + Acetyl-CoA <=> 3-Oxooctanoyl-CoA. Reaction R04747 (acaa2, hadhb, acaa1), as in step 20 of module M00087.
10. 3-Oxooctanoyl-CoA <=> (S)-3-Hydroxyoctanoyl-CoA. Reaction R04745 (hadh, ehhadh, hadhab), as in step 19 of module M00087.
11. (S)-3-Hydroxyoctanoyl-CoA <=> trans-Oct-2-enoyl-CoA. Reaction R04746 (echs1, ehhadh, hadhab), as in step 18 of module M00087.
12. trans-Oct-2-enoyl-CoA <=> Octanoyl-CoA. Octanoyl-CoA + NADP+ <=> trans-Oct-2-enoyl-CoA + NADPH + H+ (R03776, EC 1.3.1.38). Catalysed by mitochondrial enoyl-[acyl-carrier protein] reductase / trans-2-enoyl-CoA reductase: mecr.
13. Octanoyl-CoA + Acetyl-CoA <=> 3-Oxodecanoyl-CoA. Reaction R03778 (acaa2, hadhb, acaa1), as in step 16 of module M00087.
14. 3-Oxodecanoyl-CoA <=> (S)-Hydroxydecanoyl-CoA. Reaction R04743 (hadh, ehhadh, hadhab), as in step 15 of module M00087.
15. (S)-Hydroxydecanoyl-CoA <=> trans-Dec-2-enoyl-CoA. Reaction R04744 (echs1, ehhadh, hadhab), as in step 14 of module M00087.
16. trans-Dec-2-enoyl-CoA <=> Decanoyl-CoA. Decanoyl-CoA + NADP+ <=> trans-Dec-2-enoyl-CoA + NADPH + H+ (R04753, EC 1.3.1.38). Catalysed by mitochondrial enoyl-[acyl-carrier protein] reductase / trans-2-enoyl-CoA reductase: mecr.
17. Decanoyl-CoA + Acetyl-CoA <=> 3-Oxododecanoyl-CoA. Reaction R04742 (acaa2, hadhb, acaa1), as in step 12 of module M00087.
18. 3-Oxododecanoyl-CoA <=> (S)-3-Hydroxydodecanoyl-CoA. Reaction R04741 (hadh, ehhadh, hadhab), as in step 11 of module M00087.
19. (S)-3-Hydroxydodecanoyl-CoA <=> 2-trans-Dodecenoyl-CoA. Reaction R04170 (echs1, ehhadh, hadhab), as in step 10 of module M00087.
20. 2-trans-Dodecenoyl-CoA <=> Lauroyl-CoA. Lauroyl-CoA + NADP+ <=> 2-trans-Dodecenoyl-CoA + NADPH + H+ (R03856, EC 1.3.1.38). Catalysed by mitochondrial enoyl-[acyl-carrier protein] reductase / trans-2-enoyl-CoA reductase: mecr.
21. Lauroyl-CoA + Acetyl-CoA <=> 3-Oxotetradecanoyl-CoA. Reaction R03858 (acaa2, hadhb, acaa1), as in step 8 of module M00087.
22. 3-Oxotetradecanoyl-CoA <=> (S)-3-Hydroxytetradecanoyl-CoA. Reaction R04739 (hadh, ehhadh, hadhab), as in step 7 of module M00087.
23. (S)-3-Hydroxytetradecanoyl-CoA <=> trans-Tetradec-2-enoyl-CoA. Reaction R04740 (echs1, ehhadh, hadhab), as in step 6 of module M00087.
24. trans-Tetradec-2-enoyl-CoA <=> Tetradecanoyl-CoA. Tetradecanoyl-CoA + NADP+ <=> trans-Tetradec-2-enoyl-CoA + NADPH + H+ (R03989, EC 1.3.1.38). Catalysed by mitochondrial enoyl-[acyl-carrier protein] reductase / trans-2-enoyl-CoA reductase: mecr.
25. Tetradecanoyl-CoA + Acetyl-CoA <=> 3-Oxopalmitoyl-CoA. Reaction R03991 (acaa2, hadhb, acaa1), as in step 4 of module M00087.
26. 3-Oxopalmitoyl-CoA <=> (S)-3-Hydroxyhexadecanoyl-CoA. Reaction R04737 (hadh, ehhadh, hadhab), as in step 3 of module M00087.
27. (S)-3-Hydroxyhexadecanoyl-CoA <=> trans-Hexadec-2-enoyl-CoA. Reaction R04738 (echs1, ehhadh, hadhab), as in step 2 of module M00087.
28. trans-Hexadec-2-enoyl-CoA <=> Palmitoyl-CoA. Palmitoyl-CoA + NADP+ <=> trans-Hexadec-2-enoyl-CoA + NADPH + H+ (R01278, EC 1.3.1.38). Catalysed by mitochondrial enoyl-[acyl-carrier protein] reductase / trans-2-enoyl-CoA reductase: mecr.

Cholesterol biosynthesis, FPP => cholesterol (module M00101, complete in this genome):
1. trans,trans-Farnesyl diphosphate <=> Presqualene diphosphate. 2 trans,trans-Farnesyl diphosphate <=> Diphosphate + Presqualene diphosphate (R00702, EC 2.5.1.21). Catalysed by farnesyl-diphosphate farnesyltransferase: fdft1 (107377586).
2. Presqualene diphosphate <=> Squalene. Presqualene diphosphate + NADPH + H+ <=> Diphosphate + Squalene + NADP+ (R02872, EC 2.5.1.21). Catalysed by farnesyl-diphosphate farnesyltransferase: fdft1.
3. Squalene <=> (S)-2,3-Epoxysqualene. Squalene + Oxygen + [Reduced NADPH---hemoprotein reductase] <=> (S)-2,3-Epoxysqualene + [Oxidized NADPH---hemoprotein reductase] + H2O (R02874, EC 1.14.14.17). Catalysed by squalene monooxygenase: sqlea (107378852).
4. (S)-2,3-Epoxysqualene <=> Lanosterol (R03199, EC 5.4.99.7). Catalysed by lanosterol synthase: lss (107373714).
5. Lanosterol <=> 4,4-Dimethyl-5alpha-cholesta-8,14,24-trien-3beta-ol. Lanosterol + 3 [Reduced NADPH---hemoprotein reductase] + 3 Oxygen <=> 4,4-Dimethyl-5alpha-cholesta-8,14,24-trien-3beta-ol + Formate + 3 [Oxidized NADPH---hemoprotein reductase] + 4 H2O (R05640, EC 1.14.14.154). Catalysed by sterol 14alpha-demethylase: cyp51a1 (107394621).
6. 4,4-Dimethyl-5alpha-cholesta-8,14,24-trien-3beta-ol <=> 14-Demethyllanosterol. 14-Demethyllanosterol + NADP+ <=> 4,4-Dimethyl-5alpha-cholesta-8,14,24-trien-3beta-ol + NADPH + H+ (R05639, EC 1.3.1.70). Catalysed by Delta14-sterol reductase: tm7sf2 (107386671); Delta14-sterol reductase (lamin-B receptor): lbr (107396011).
7. 14-Demethyllanosterol <=> 4alpha-Methylzymosterol-4-carboxylate. 14-Demethyllanosterol + 6 Ferrocytochrome b5 + 3 Oxygen + 6 H+ <=> 4alpha-Methylzymosterol-4-carboxylate + 6 Ferricytochrome b5 + 4 H2O (R07509, EC 1.14.18.9). Catalysed by methylsterol monooxygenase: msmo1 (107374119).
8. 4alpha-Methylzymosterol-4-carboxylate <=> 3-Keto-4-methylzymosterol. 4alpha-Methylzymosterol-4-carboxylate + NADP+ <=> 3-Keto-4-methylzymosterol + NADPH + H+ + CO2 (R07494, EC 1.1.1.170). Catalysed by sterol-4alpha-carboxylate 3-dehydrogenase (decarboxylating): nsdhl (107395696).
9. 3-Keto-4-methylzymosterol <=> 4alpha-Methylzymosterol. 3-Keto-4-methylzymosterol + NADPH + H+ <=> 4alpha-Methylzymosterol + NADP+ (R07495, EC 1.1.1.270). Catalysed by 17beta-estradiol 17-dehydrogenase / 3beta-hydroxysteroid 3-dehydrogenase: 107384420, hsd17b7 (107393363).
10. 4alpha-Methylzymosterol <=> 4alpha-Carboxy-5alpha-cholesta-8,24-dien-3beta-ol. 4alpha-Methylzymosterol + 6 Ferrocytochrome b5 + 3 Oxygen + 6 H+ <=> 4alpha-Carboxy-5alpha-cholesta-8,24-dien-3beta-ol + 6 Ferricytochrome b5 + 4 H2O (R12403, EC 1.14.18.9). Catalysed by methylsterol monooxygenase: msmo1.
11. 4alpha-Carboxy-5alpha-cholesta-8,24-dien-3beta-ol <=> Zymosterone. 4alpha-Carboxy-5alpha-cholesta-8,24-dien-3beta-ol + NADP+ <=> Zymosterone + NADPH + H+ + CO2 (R12404, EC 1.1.1.170). Catalysed by sterol-4alpha-carboxylate 3-dehydrogenase (decarboxylating): nsdhl.
12. Zymosterone <=> Zymosterol. Zymosterone + NADPH + H+ <=> Zymosterol + NADP+ (R12405, EC 1.1.1.270). Catalysed by 17beta-estradiol 17-dehydrogenase / 3beta-hydroxysteroid 3-dehydrogenase: 107384420, hsd17b7.
13. Zymosterol <=> 5alpha-Cholest-8-en-3beta-ol. Zymosterol + NADPH + H+ <=> 5alpha-Cholest-8-en-3beta-ol + NADP+ (R07498, EC 1.3.1.72). Catalysed by Delta24-sterol reductase: dhcr24 (107393431).
14. 5alpha-Cholest-8-en-3beta-ol <=> Lathosterol. Lathosterol <=> 5alpha-Cholest-8-en-3beta-ol (R03353, EC 5.3.3.5). Catalysed by cholestenol Delta-isomerase: ebp (107390937).
15. Lathosterol <=> 7-Dehydrocholesterol. Lathosterol + 2 Ferrocytochrome b5 + Oxygen + 2 H+ <=> 7-Dehydrocholesterol + 2 Ferricytochrome b5 + 2 H2O (R07215, EC 1.14.19.20). Catalysed by Delta7-sterol 5-desaturase: sc5d (107387205).
16. 7-Dehydrocholesterol <=> Cholesterol. Cholesterol + NAD+ <=> 7-Dehydrocholesterol + NADH + H+ (R01451, EC 1.3.1.21). Catalysed by 7-dehydrocholesterol reductase: dhcr7 (107395662). Alternatively: Cholesterol + NADP+ <=> 7-Dehydrocholesterol + NADPH + H+ (R01456, EC 1.3.1.21). Catalysed by 7-dehydrocholesterol reductase: dhcr7.

N-glycan precursor biosynthesis (module M00055, complete in this genome):
1. Dolichyl phosphate <=> N-Acetyl-D-glucosaminyldiphosphodolichol. UDP-N-acetyl-alpha-D-glucosamine + Dolichyl phosphate <=> UMP + N-Acetyl-D-glucosaminyldiphosphodolichol (R05969, EC 2.7.8.15). Catalysed by UDP-N-acetylglucosamine--dolichyl-phosphate N-acetylglucosaminephosphotransferase: dpagt1 (107386465).
2. N-Acetyl-D-glucosaminyldiphosphodolichol <=> N,N'-Chitobiosyldiphosphodolichol. UDP-N-acetyl-D-glucosamine + N-Acetyl-D-glucosaminyldiphosphodolichol <=> UDP + N,N'-Chitobiosyldiphosphodolichol (R05970, EC 2.4.1.141). Catalysed by beta-1,4-N-acetylglucosaminyltransferase: alg13 (107378296), alg13 (107393843); beta-1,4-N-acetylglucosaminyltransferase: alg14 (107382622).
3. N,N'-Chitobiosyldiphosphodolichol <=> (GlcNAc)2 (Man)1 (PP-Dol)1. GDP-D-mannose + N,N'-Chitobiosyldiphosphodolichol <=> GDP + G00003 (R05972, EC 2.4.1.142). Catalysed by beta-1,4-mannosyltransferase: alg1 (107395405).
4. (GlcNAc)2 (Man)1 (PP-Dol)1 <=> (GlcNAc)2 (Man)2 (PP-Dol)1. GDP-D-mannose + G00003 <=> GDP + G00004 (R05973, EC 2.4.1.132). Catalysed by alpha-1,3/alpha-1,6-mannosyltransferase: alg2 (107379741).
5. (GlcNAc)2 (Man)2 (PP-Dol)1 <=> (GlcNAc)2 (Man)3 (PP-Dol)1. GDP-D-mannose + G00004 <=> GDP + G00005 (R06238, EC 2.4.1.257). Catalysed by alpha-1,3/alpha-1,6-mannosyltransferase: alg2.
